C2R02 (sirno/niche_expansion_data): Amino acids and related molecules
Organism: an organism or community that the file does not name
10 reactions and 4 genes.
The model file names no subsystems; reactions are grouped by the subsystem or pathway that their identifiers have in BiGG, VMH, KEGG or MetaCyc, so a group may be only a fragment of its pathway.

1. Tetrahydrodipicolinate acetyltransferase (APATi), EC 2.3.1.-, 2.3.1.89
   Acetyl-CoA + H2O + 2,3,4,5-Tetrahydrodipicolinate -> CoA + N Acetyl L 2 amino 6 oxopimelate  (cytosol)

2. Acetyl L L diaminopimelate aminotransferase (APTA1i)
   L-Glutamate + N Acetyl L 2 amino 6 oxopimelate -> 2-Oxoglutarate + N6 Acetyl LL 2 6 diaminopimelate  (cytosol)
   Genes: SEED_fig_6666666_304726_peg_4982

3. N6 acetyl LL 2 6 diaminoheptanedioate amidohydrolase (ADPDA)
   H2O + N6 Acetyl LL 2 6 diaminopimelate <-> LL-2,6-Diaminoheptanedioate + Acetate  (cytosol)
   Genes: SEED_fig_6666666_304726_peg_4917

4. Dihydroxy acid dehydratase  2 3 dihydroxy 3 methylpentanoate (DHAD3)
   (R)-2,3-Dihydroxy-3-methylpentanoate -> H2O + R 2 Oxo 3 methylpentanoate  (cytosol)

5. Isoleucine dehydrogenase (ILEDHr), EC 1.4.1.20, 1.4.1.9
   H2O + L-Isoleucine + NAD+ <-> H+ + NADH + Ammonium + R 2 Oxo 3 methylpentanoate  (cytosol)
   Genes: SEED_fig_6666666_304726_peg_953

6. L methionine R oxide reductase  trdrd (METSR_R1)
   Reduced thioredoxin + L methionine R oxide -> H2O + L-Methionine + Oxidized thioredoxin  (cytosol)

7. L methionine S oxide reductase  trdrd (METSR_S1), EC 1.8.4.13, 1.8.4.14
   Reduced thioredoxin + L Methionine S oxide -> H2O + L-Methionine + Oxidized thioredoxin  (cytosol)

8. Ornithine carbamoyltransferase (OCBT_1), EC 2.1.3.3
   Carbamoyl phosphate + L Ornithine <-> L-Citrulline + H+ + Phosphate  (cytosol)
   Genes: SEED_fig_6666666_304726_peg_1230

9. 5 deoxyribos 5 ylhomocysteinase (RHCYS), EC 4.4.1.21
   H2O + S-Ribosyl-L-homocysteine -> L-Homocysteine + D-Ribose  (cytosol)

10. O succinylhomoserine lyase  methanethiol (SHSL3), EC 4.2.99.9
   O-Succinyl-L-homoserine + Methanethiol -> H+ + L-Methionine + Succinate  (cytosol)